# One carbon pool by folate - Rickettsia bellii OSU 85-389
KEGG pathway rbo00670
Organism: Rickettsia bellii OSU 85-389 (Prokaryotes > Bacteria > Alphaproteobacteria > Rickettsia)
Genes are placed on KEGG's reference pathway by orthology. The organism may not use every step.
Class: Metabolism > Metabolism of cofactors and vitamins

[C1-unit interconversion, prokaryotes (module M00140, partly present)]
(1) Tetrahydrofolate <=> 5,10-Methylenetetrahydrofolate. 5,10-Methylenetetrahydrofolate + Glycine + H2O <=> Tetrahydrofolate + L-Serine (R00945, EC 2.1.2.1). Catalysed by glycine hydroxymethyltransferase: glyA (A1I_00320).
(2) 5,10-Methylenetetrahydrofolate <=> 5,10-Methenyltetrahydrofolate. 5,10-Methylenetetrahydrofolate + NADP+ <=> 5,10-Methenyltetrahydrofolate + NADPH (R01220, EC 1.5.1.5). Catalysed by methylenetetrahydrofolate dehydrogenase (NADP+) / methenyltetrahydrofolate cyclohydrolase: A1I_03740.
(3) 5,10-Methenyltetrahydrofolate <=> 10-Formyltetrahydrofolate. 5,10-Methenyltetrahydrofolate + H2O <=> 10-Formyltetrahydrofolate + H+ (R01655, EC 3.5.4.9). Catalysed by methylenetetrahydrofolate dehydrogenase (NADP+) / methenyltetrahydrofolate cyclohydrolase: A1I_03740.
(4) 10-Formyltetrahydrofolate <=> Tetrahydrofolate. Reaction R00943. No gene is listed for this step.

[Further reactions]
* Dihydrofolate <=> Tetrahydrofolate. Tetrahydrofolate + NAD+ <=> Dihydrofolate + NADH + H+ (R00936, EC 1.5.1.3). Catalysed by dihydrofolate reductase: A1I_00175.
* Dihydrofolate <=> Tetrahydrofolate. Tetrahydrofolate + NADP+ <=> Dihydrofolate + NADPH + H+ (R00939, EC 1.5.1.3). Catalysed by dihydrofolate reductase: A1I_00175.
* 5,10-Methylenetetrahydrofolate <=> Tetrahydrofolate. 5,10-Methylenetetrahydrofolate + dUMP + NADPH + H+ <=> Tetrahydrofolate + dTMP + NADP+ (R06613, EC 2.1.1.148). Catalysed by thymidylate synthase (FAD): thyX (A1I_06415).
* Folinic acid => 5,10-Methenyltetrahydrofolate. ATP + Folinic acid + H+ <=> ADP + Orthophosphate + 5,10-Methenyltetrahydrofolate (R02301, EC 6.3.3.2). Catalysed by 5-formyltetrahydrofolate cyclo-ligase: A1I_02425.
* Folate => Tetrahydrofolate. Tetrahydrofolate + 2 NAD+ <=> Folate + 2 NADH + 2 H+ (R00937, EC 1.5.1.3). Catalysed by dihydrofolate reductase: A1I_00175.
* Folate => Tetrahydrofolate. Tetrahydrofolate + 2 NADP+ <=> Folate + 2 NADPH + 2 H+ (R00940, EC 1.5.1.3). Catalysed by dihydrofolate reductase: A1I_00175.
* Folate <=> Dihydrofolate. Dihydrofolate + NAD+ <=> Folate + NADH + H+ (R02235, EC 1.5.1.3). Catalysed by dihydrofolate reductase: A1I_00175.
* Folate <=> Dihydrofolate. Dihydrofolate + NADP+ <=> Folate + NADPH + H+ (R02236, EC 1.5.1.3). Catalysed by dihydrofolate reductase: A1I_00175.

[Other genes on the map]
* A1I_03305: dihydrolipoamide dehydrogenase [K00382; EC 1.8.1.4]
* A1I_07480: dihydrolipoamide dehydrogenase [K00382; EC 1.8.1.4]
